# C5-Branched dibasic acid metabolism - Aeromonas hydrophila AH10
KEGG pathway ahi00660
Organism: Aeromonas hydrophila AH10 (Prokaryotes > Bacteria > other Gammaproteobacteria > Aeromonas)
The steps and any description are KEGG's general ones. This genome's genes are matched to them by orthology.
Class: Metabolism > Carbohydrate metabolism

[Isoleucine biosynthesis, pyruvate => 2-oxobutanoate (module M00535, partly present)]
1) Pyruvate => (R)-2-Methylmalate. Reaction R07399. No gene is listed for this step.
2) (R)-2-Methylmalate <=> 2-Methylmaleate. (R)-2-Methylmalate <=> 2-Methylmaleate + H2O (R03896, EC 4.2.1.35). Catalysed by 3-isopropylmalate/(R)-2-methylmalate dehydratase large subunit: VU14_18105; 3-isopropylmalate/(R)-2-methylmalate dehydratase small subunit: leuD (VU14_18110).
3) 2-Methylmaleate <=> D-erythro-3-Methylmalate. 2-Methylmaleate + H2O <=> D-erythro-3-Methylmalate (R03898, EC 4.2.1.35). Catalysed by 3-isopropylmalate/(R)-2-methylmalate dehydratase large subunit: VU14_18105; 3-isopropylmalate/(R)-2-methylmalate dehydratase small subunit: leuD.
4) D-erythro-3-Methylmalate <=> 2-Oxobutanoate. 2-Oxobutanoate + CO2 + NADH + H+ <=> D-erythro-3-Methylmalate + NAD+ (R00994, EC 1.1.1.85). Catalysed by 3-isopropylmalate dehydrogenase: VU14_18100.

[Further reactions]
- Pyruvate => (S)-2-Acetolactate. (S)-2-Acetolactate + CO2 <=> 2 Pyruvate (R00226, EC 2.2.1.6). Catalysed by acetolactate synthase I/II/III large subunit: VU14_00835, VU14_17055, VU14_18075; acetolactate synthase I/III small subunit: ilvH (VU14_18070); acetolactate synthase II small subunit: VU14_00840.
- (S)-2-Acetolactate => (R)-Acetoin. (S)-2-Acetolactate <=> (R)-Acetoin + CO2 (R02948, EC 4.1.1.5). Catalysed by acetolactate decarboxylase: VU14_17060.
- Itaconate <=> Itaconyl-CoA. ATP + Itaconate + CoA <=> ADP + Orthophosphate + Itaconyl-CoA (R02404, EC 6.2.1.5). Catalysed by succinyl-CoA synthetase alpha subunit: VU14_12575; succinyl-CoA synthetase beta subunit: sucC (VU14_12580).

[Compounds on the reference map, across all species]
Pyruvate; Acetyl-CoA; L-Glutamate; 2-Oxoglutarate; Acetate; Glyoxylate; Propanoyl-CoA; 2-Oxobutanoate; cis-Aconitate; Itaconate; Itaconyl-CoA; 4-Methylene-L-glutamate; (R)-Acetoin; (3S)-Citramalyl-CoA; 4-Methylene-L-glutamine; Mesaconate; 2-Methylmaleate; trans-Aconitate; (R)-2-Methylmalate; (S)-2-Methylmalate; 2-Hydroxyglutarate; Propanoyl phosphate; L-threo-3-Methylaspartate; (S)-2-Acetolactate; L-erythro-3-Methylmalyl-CoA; 2-Methylfumaryl-CoA; L-threo-3-Methylmalate; Methyloxaloacetate; D-threo-3-Methylmalate; D-erythro-3-Methylmalate; Parapyruvate; 4-Hydroxy-4-methylglutamate; 4-Methylene-2-oxoglutarate; 4-Methyl-L-glutamate; 2-Hydroxyparaconate

[Related pathways]
- Glycolysis / Gluconeogenesis; Citrate cycle (TCA cycle); Alanine, aspartate and glutamate metabolism; Valine, leucine and isoleucine biosynthesis; Pyruvate metabolism; Propanoate metabolism; Nicotinate and nicotinamide metabolism
